One subsystem of AGORA2 Comamonas testosteroni KF 1, a genome-scale metabolic model of Comamonas testosteroni KF 1, version 2.01: 7 reactions and 5 genes.

1. 2-Dehydro-3-deoxy-L-arabinonate hydro-lyase, EC 4.2.1.43
   2-Dehydro-3-deoxy-L-pentonate -> 2,5-Dioxopentanoate + H2O  (cytosol)
   Genes: CTESDRAFT_RS03405

2. galactarate dehydratase, EC 4.2.1.42
   D-Galactarate -> 5-Dehydro-4-deoxy-D-glucarate + H2O  (cytosol)
   Genes: CTESDRAFT_RS24340

3. 5-Dehydro-4-deoxy-D-glucarate hydro-lyase (decarboxylating), irreversible
   5-Dehydro-4-deoxy-D-glucarate + H+ -> 2,5-Dioxopentanoate + CO2 + H2O  (cytosol)
   Genes: CTESDRAFT_RS24315

4. 5-dehydro-4-deoxyglucarate aldolase, EC 4.1.2.20
   5-Dehydro-4-deoxy-D-glucarate -> 2-Hydroxy-3-oxopropanoate + Pyruvate  (cytosol)
   Genes: CTESDRAFT_RS09435

5. 2-dehydro-3-deoxyglucarate aldolase (EC 4.1.2.20)
   2-Hydroxy-3-oxopropanoate + Pyruvate <-> 2-Dehydro-3-deoxy-D-glucarate  (cytosol)
   Genes: CTESDRAFT_RS09435

6. glucarate dehydratase, EC 4.2.1.40
   D-glucarate(2-) -> 5-Dehydro-4-deoxy-D-glucarate + H2O  (cytosol)
   Genes: CTESDRAFT_RS24295

7. D-glucarate hydro-lyase, EC 4.2.1.40
   D-glucarate(2-) -> 2-Dehydro-3-deoxy-D-glucarate + H2O  (cytosol)
   Genes: CTESDRAFT_RS24295

Subsystem: Ascorbate and aldarate metabolism